bin32.mdl (vicru93/Community-scale-metabolic-modelling-in-AD): Phenylalanine metabolism
Organism: an organism or community that the file does not name
3 reactions and 15 genes.
The model file names no subsystems; reactions are grouped by the subsystem or pathway that their identifiers have in BiGG, VMH, KEGG or MetaCyc, so a group may be only a fragment of its pathway.

1. acetaldehyde:NAD+ oxidoreductase (CoA-acetylating), EC 1.2.1.10
   NAD + CoA + Acetaldehyde <=> NADH + Acetyl-CoA + H+  (cytosol)
   Genes: bin32_SPAdes_re-assembly_contigs.fa_assembly.RAST.CDS.2242 and bin32_SPAdes_re-assembly_contigs.fa_assembly.RAST.CDS.448 and bin32_SPAdes_re-assembly_contigs.fa_assembly.RAST.CDS.448_mRNA and bin32_SPAdes_re-assembly_contigs.fa_assembly.RAST.CDS.2524 and bin32_SPAdes_re-assembly_contigs.fa_assembly.RAST.CDS.2524_mRNA and bin32_SPAdes_re-assembly_contigs.fa_assembly.RAST.CDS.1745_mRNA and bin32_SPAdes_re-assembly_contigs.fa_assembly.RAST.CDS.2242_mRNA and bin32_SPAdes_re-assembly_contigs.fa_assembly.RAST.CDS.1745

2. (S)-3-hydroxyacyl-CoA:NAD+ oxidoreductase, EC 1.1.1.35, 1.1.1.157
   NAD + 4 H+ + (3S)-3-Hydroxyadipyl-CoA <=> NADH + 3-Oxoadipyl-CoA  (cytosol)
   Genes: bin32_SPAdes_re-assembly_contigs.fa_assembly.RAST.CDS.1157

3. L-Phenylalanine:2-oxoglutarate aminotransferase, EC 2.6.1.57, 2.6.1.5, 2.6.1.1, 2.6.1.58, 2.6.1.9
   2-Oxoglutarate + L-Phenylalanine <=> L-Glutamate + Phenylpyruvate  (cytosol)
   Genes: (bin32_SPAdes_re-assembly_contigs.fa_assembly.RAST.CDS.1216 and bin32_SPAdes_re-assembly_contigs.fa_assembly.RAST.CDS.18 and bin32_SPAdes_re-assembly_contigs.fa_assembly.RAST.CDS.1216_mRNA and bin32_SPAdes_re-assembly_contigs.fa_assembly.RAST.CDS.2085 and bin32_SPAdes_re-assembly_contigs.fa_assembly.RAST.CDS.1332_mRNA and bin32_SPAdes_re-assembly_contigs.fa_assembly.RAST.CDS.1332) or bin32_SPAdes_re-assembly_contigs.fa_assembly.RAST.CDS.18

Genes: bin32_SPAdes_re-assembly_contigs.fa_assembly.RAST.CDS.2242, bin32_SPAdes_re-assembly_contigs.fa_assembly.RAST.CDS.448, bin32_SPAdes_re-assembly_contigs.fa_assembly.RAST.CDS.448_mRNA, bin32_SPAdes_re-assembly_contigs.fa_assembly.RAST.CDS.2524, bin32_SPAdes_re-assembly_contigs.fa_assembly.RAST.CDS.2524_mRNA, bin32_SPAdes_re-assembly_contigs.fa_assembly.RAST.CDS.1745_mRNA, bin32_SPAdes_re-assembly_contigs.fa_assembly.RAST.CDS.2242_mRNA, bin32_SPAdes_re-assembly_contigs.fa_assembly.RAST.CDS.1745, bin32_SPAdes_re-assembly_contigs.fa_assembly.RAST.CDS.1157, bin32_SPAdes_re-assembly_contigs.fa_assembly.RAST.CDS.1216, bin32_SPAdes_re-assembly_contigs.fa_assembly.RAST.CDS.18, bin32_SPAdes_re-assembly_contigs.fa_assembly.RAST.CDS.1216_mRNA, bin32_SPAdes_re-assembly_contigs.fa_assembly.RAST.CDS.2085, bin32_SPAdes_re-assembly_contigs.fa_assembly.RAST.CDS.1332_mRNA, bin32_SPAdes_re-assembly_contigs.fa_assembly.RAST.CDS.1332